One subsystem of Path2Models BMID000000142393, a genome-scale metabolic model of Actinoplanes sp. (strain ATCC 31044 / CBS 674.73 / SE50/110): 3 reactions and 4 genes.
The model assigns no subsystems; reactions are grouped by the KEGG pathway of their KEGG reaction, so a group may be only a fragment of its pathway. Arrows are two-way because the pipeline did not curate directions.

- H(+) + beta-D-glucose 6-phosphate(2-) + ADP <-> ATP + D-glucopyranose in the intracellular. ATP:D-glucose 6-phosphotransferase (EC 2.7.1.1, 2.7.1.2), encoded by ACPL_1674 or ACPL_7998.
- 2 H(+) + flavin mononucleotide + NADPH <-> FMNH2 + NADP(+) in the intracellular. FMNH2:NADP+ oxidoreductase (EC 1.5.1.-, 1.5.1.29, 1.5.1.38, 1.5.1.39), encoded by ACPL_2972 or ACPL_6801.
- 2 H(+) + NADH(2-) + flavin mononucleotide <-> FMNH2 + NAD(+) in the intracellular. FMNH2:NAD+ oxidoreductase (EC 1.5.1.-, 1.5.1.29, 1.5.1.39, 1.5.1.41, 1.5.1.42), encoded by ACPL_2972 or ACPL_6801.

Subsystem: Butirosin and neomycin biosynthesis